One subsystem of ecModel (SysBioChalmers/EnzymeConstrained_humanModels), a genome-scale metabolic model of Homo sapiens: 3258 reactions and 332 genes (part 4 of 14).

- homoserine [extracellular] + tyrosine [cytosol] → homoserine [cytosol] + tyrosine [extracellular]. (reversible), encoded by SLC7A5.
- asparagine [extracellular] + homoserine [cytosol] → asparagine [cytosol] + homoserine [extracellular]. (reversible), encoded by SLC7A5.
- homoserine [extracellular] + leucine [cytosol] → homoserine [cytosol] + leucine [extracellular]. (reversible), encoded by SLC7A5.
- leucine [extracellular] + lysine [cytosol] + Na+ [extracellular] → leucine [cytosol] + lysine [extracellular] + Na+ [cytosol]. HMR_5872, encoded by SLC7A6.
- leucine [cytosol] + Na+ [extracellular] + tryptophan [extracellular] → leucine [extracellular] + Na+ [cytosol] + tryptophan [cytosol]. HMR_5670, encoded by SLC7A6 or SLC7A5.
- arginine [cytosol] + leucine [extracellular] + Na+ [extracellular] → arginine [extracellular] + leucine [cytosol] + Na+ [cytosol]. HMR_5873, encoded by SLC7A6 or SLC3A2.
- leucine [cytosol] + Na+ [extracellular] + phenylalanine [extracellular] → leucine [extracellular] + Na+ [cytosol] + phenylalanine [cytosol]. HMR_5685, encoded by SLC7A6.
- leucine [extracellular] + Na+ [extracellular] + ornithine [cytosol] → leucine [cytosol] + Na+ [cytosol] + ornithine [extracellular]. HMR_5874, encoded by SLC7A6.
- leucine [cytosol] + Na+ [extracellular] + tyrosine [extracellular] → leucine [extracellular] + Na+ [cytosol] + tyrosine [cytosol]. HMR_5700, encoded by SLC7A6.
- histidine [cytosol] + leucine [extracellular] + Na+ [extracellular] → histidine [extracellular] + leucine [cytosol] + Na+ [cytosol]. HMR_5875, encoded by SLC7A6.
- leucine [cytosol] + Na+ [extracellular] + proline [extracellular] → leucine [extracellular] + Na+ [cytosol] + proline [cytosol]. HMR_5746, encoded by SLC7A6.
- citrulline [cytosol] + leucine [extracellular] + Na+ [extracellular] → citrulline [extracellular] + leucine [cytosol] + Na+ [cytosol]. HMR_5876, encoded by SLC7A6.
- leucine [cytosol] + Na+ [extracellular] + valine [extracellular] → leucine [extracellular] + Na+ [cytosol] + valine [cytosol]. HMR_5776, encoded by SLC7A6.
- chloride [extracellular] + leucine [extracellular] + 2 Na+ [extracellular] → chloride [cytosol] + leucine [cytosol] + 2 Na+ [cytosol]. HMR_9595, encoded by SLC6A9 or SLC6A14.
- leucine [cytosol] + Na+ [extracellular] + threonine [extracellular] → leucine [extracellular] + Na+ [cytosol] + threonine [cytosol]. HMR_5791, encoded by SLC7A6.
- arginine [cytosol] + H+ [extracellular] + leucine [extracellular] → arginine [extracellular] + H+ [cytosol] + leucine [cytosol]. Transport of Leucine by Y+Lat1 Or Y+Lat2 with Symporter of H, encoded by SLC7A6 and SLC3A2.
- L-dopa [extracellular] + leucine [cytosol] → L-dopa [cytosol] + leucine [extracellular]. Transport of 3, 4-Dihydroxy-L-Phenylalanine by Lat1 in Association with 4F2Hc, Across the Apical Surface of the Membranes, encoded by SLC7A5 and SLC3A2.
- leucine [extracellular] → leucine [cytosol]. (reversible), encoded by SLC7A2 or SLC7A5 or SLC36A1 or SLC7A1 or SLC43A1 or SLC43A2.
- leucine [cytosol] + kynurenine [extracellular] → kynurenine [cytosol] + leucine [extracellular]. Transport of L-Kynurenine (EC 5.1.3.1), encoded by SLC43A1.
- kynurenine [cytosol] → kynurenine [extracellular]. Transport of L-Kynurenine (reversible), encoded by SLC43A1 or SLC43A2.
- kynurenine [extracellular] → kynurenine [cytosol]. Transport of L-Kynurenine, encoded by SLC43A1 or SLC43A2.
- kynurenine [cytosol] + leucine [extracellular] → leucine [cytosol] + kynurenine [extracellular]. Transport of L-Kynurenine (reversible) (EC 5.1.3.1), encoded by SLC43A1.
- glycine [extracellular] + leucine [cytosol] → glycine [cytosol] + leucine [extracellular]. (reversible), encoded by SLC7A5.
- leucine [extracellular] + serine [cytosol] → leucine [cytosol] + serine [extracellular]. (reversible), encoded by SLC7A5.
- alanine [extracellular] + leucine [cytosol] → alanine [cytosol] + leucine [extracellular]. (reversible), encoded by SLC7A5.
- leucine [extracellular] + methionine [cytosol] → leucine [cytosol] + methionine [extracellular]. (reversible), encoded by SLC7A5 and SLC3A2.
- glutamine [extracellular] + leucine [cytosol] → glutamine [cytosol] + leucine [extracellular]. (reversible), encoded by SLC7A5.
- leucine [extracellular] + tryptophan [cytosol] → leucine [cytosol] + tryptophan [extracellular]. (reversible), encoded by SLC7A5.
- asparagine [extracellular] + leucine [cytosol] → asparagine [cytosol] + leucine [extracellular]. (reversible), encoded by SLC7A5.
- leucine [extracellular] + phenylalanine [cytosol] → leucine [cytosol] + phenylalanine [extracellular]. (reversible), encoded by SLC7A5 or ABCA1.
- 2 leucine [cytosol] + 8.8146e-07 prot_P28838 [extracellular] → H2O [cytosol] + Leucylleucine [cytosol]. Hydrolysis of Leucylleucine (reversible) (No1), encoded by LAP3.
- H2O [cytosol] + Leucylleucine [cytosol] + 8.8146e-07 prot_P28838 [extracellular] → 2 leucine [cytosol]. Hydrolysis of Leucylleucine (No1), encoded by LAP3.
- Na+ [extracellular] + phenylalanine [extracellular] → Na+ [cytosol] + phenylalanine [cytosol]. HMR_5319, encoded by SLC7A2 or SLC38A1 or SLC38A2 or SLC7A1 or SLC6A14.
- phenylalanine [cytosol] → phenylalanine [extracellular]. HMR_5082, encoded by SLC7A2 or SLC7A5 or SLC36A1 or SLC7A1 or SLC43A1 or SLC43A2.
- Na+ [extracellular] + phenylalanine [extracellular] + serine [cytosol] → Na+ [cytosol] + phenylalanine [cytosol] + serine [extracellular]. HMR_5680, encoded by SLC7A6.
- phenylalanine [cytosol] + serine [extracellular] → phenylalanine [extracellular] + serine [cytosol]. HMR_5502, encoded by SLC7A5.
- methionine [cytosol] + Na+ [extracellular] + phenylalanine [extracellular] → methionine [extracellular] + Na+ [cytosol] + phenylalanine [cytosol]. HMR_5681, encoded by SLC7A6.
- methionine [extracellular] + Na+ [extracellular] + proline [cytosol] → methionine [cytosol] + Na+ [cytosol] + proline [extracellular]. HMR_5656, encoded by SLC7A6 or SLC7A5.
- methionine [cytosol] + Na+ [extracellular] + serine [extracellular] → methionine [extracellular] + Na+ [cytosol] + serine [cytosol]. HMR_5635, encoded by SLC7A6 or SLC7A5.
- methionine [extracellular] + Na+ [extracellular] + valine [cytosol] → methionine [cytosol] + Na+ [cytosol] + valine [extracellular]. HMR_5658, encoded by SLC7A6 or SLC7A5.
- methionine [cytosol] + Na+ [extracellular] + tryptophan [extracellular] → methionine [extracellular] + Na+ [cytosol] + tryptophan [cytosol]. HMR_5666, encoded by SLC7A6 or SLC7A5.
- methionine [extracellular] + Na+ [extracellular] + threonine [cytosol] → methionine [cytosol] + Na+ [cytosol] + threonine [extracellular]. HMR_5659, encoded by SLC7A6 or SLC7A5.
- methionine [cytosol] + Na+ [extracellular] + tyrosine [extracellular] → methionine [extracellular] + Na+ [cytosol] + tyrosine [cytosol]. HMR_5696, encoded by SLC7A6.
- lysine [cytosol] + methionine [extracellular] + Na+ [extracellular] → lysine [extracellular] + methionine [cytosol] + Na+ [cytosol]. HMR_5847, encoded by SLC7A6.
- lysine [extracellular] → lysine [cytosol]. HMR_5071, encoded by SLC7A2 or SLC7A1.
- lysine [cytosol] + ornithine [extracellular] → lysine [extracellular] + ornithine [cytosol]. HMR_5579, encoded by SLC7A6 or SLC7A5.
- lysine [extracellular] + Na+ [extracellular] → lysine [cytosol] + Na+ [cytosol]. HMR_8917, encoded by SLC22A5 or SLC6A14.
- lysine [cytosol] + Na+ [extracellular] + serine [extracellular] → lysine [extracellular] + Na+ [cytosol] + serine [cytosol]. HMR_5842, encoded by SLC7A6.
- chloride [extracellular] + lysine [extracellular] + 2 Na+ [extracellular] → chloride [cytosol] + lysine [cytosol] + 2 Na+ [cytosol]. HMR_9596, encoded by SLC6A9 or SLC6A14.
- lysine [cytosol] + Na+ [extracellular] + tryptophan [extracellular] → lysine [extracellular] + Na+ [cytosol] + tryptophan [cytosol]. HMR_5852, encoded by SLC7A6.
- lysine [extracellular] + ornithine [cytosol] → lysine [cytosol] + ornithine [extracellular]. (reversible), encoded by SLC7A6 or SLC7A5.
- lysine [cytosol] + Na+ [extracellular] + phenylalanine [extracellular] → lysine [extracellular] + Na+ [cytosol] + phenylalanine [cytosol]. HMR_5857, encoded by SLC7A6.
- phenylalanine [cytosol] + tryptophan [extracellular] → phenylalanine [extracellular] + tryptophan [cytosol]. HMR_5523, encoded by SLC7A5.
- Na+ [extracellular] + phenylalanine [extracellular] + tryptophan [cytosol] → Na+ [cytosol] + phenylalanine [cytosol] + tryptophan [extracellular]. HMR_5682, encoded by SLC7A6.
- phenylalanine [cytosol] + tyrosine [extracellular] → phenylalanine [extracellular] + tyrosine [cytosol]. HMR_5533, encoded by SLC7A5 or ABCA1.
- Na+ [extracellular] + phenylalanine [extracellular] + tyrosine [cytosol] → Na+ [cytosol] + phenylalanine [cytosol] + tyrosine [extracellular]. HMR_5683, encoded by SLC7A6.
- phenylalanine [cytosol] + proline [extracellular] → phenylalanine [extracellular] + proline [cytosol]. HMR_5536, encoded by SLC7A5 or ABCA1.
- Na+ [extracellular] + phenylalanine [extracellular] + proline [cytosol] → Na+ [cytosol] + phenylalanine [cytosol] + proline [extracellular]. HMR_5686, encoded by SLC7A6.
- phenylalanine [cytosol] + valine [extracellular] → phenylalanine [extracellular] + valine [cytosol]. HMR_5538, encoded by SLC7A5 or ABCA1.
- Na+ [extracellular] + phenylalanine [extracellular] + valine [cytosol] → Na+ [cytosol] + phenylalanine [cytosol] + valine [extracellular]. HMR_5688, encoded by SLC7A6.
- phenylalanine [cytosol] + threonine [extracellular] → phenylalanine [extracellular] + threonine [cytosol]. HMR_5539, encoded by SLC7A5 or ABCA1.
- Na+ [extracellular] + phenylalanine [extracellular] + threonine [cytosol] → Na+ [cytosol] + phenylalanine [cytosol] + threonine [extracellular]. HMR_5689, encoded by SLC7A6.
- Na+ [extracellular] + phenylalanine [cytosol] + serine [extracellular] → Na+ [cytosol] + phenylalanine [extracellular] + serine [cytosol]. HMR_5637, encoded by SLC7A6 or SLC7A5.
- arginine [cytosol] + Na+ [extracellular] + phenylalanine [extracellular] → arginine [extracellular] + Na+ [cytosol] + phenylalanine [cytosol]. HMR_5858, encoded by SLC7A6.
- Na+ [extracellular] + phenylalanine [cytosol] + tryptophan [extracellular] → Na+ [cytosol] + phenylalanine [extracellular] + tryptophan [cytosol]. HMR_5667, encoded by SLC7A6 or SLC7A5.
- Na+ [extracellular] + ornithine [cytosol] + phenylalanine [extracellular] → Na+ [cytosol] + ornithine [extracellular] + phenylalanine [cytosol]. HMR_5859, encoded by SLC7A6.
- ornithine [extracellular] → ornithine [cytosol]. HMR_5094, encoded by SLC7A2 or SLC7A1.
- Na+ [extracellular] + ornithine [cytosol] + serine [extracellular] → Na+ [cytosol] + ornithine [extracellular] + serine [cytosol]. HMR_5844, encoded by SLC7A6.
- serine [cytosol] + valine [extracellular] → serine [extracellular] + valine [cytosol]. HMR_5508, encoded by SLC7A5.
- Na+ [extracellular] + serine [extracellular] + tryptophan [cytosol] → Na+ [cytosol] + serine [cytosol] + tryptophan [extracellular]. HMR_5636, encoded by SLC7A6 or SLC7A5.
- serine [cytosol] + threonine [extracellular] → serine [extracellular] + threonine [cytosol]. HMR_5509, encoded by SLC7A5.
- Na+ [extracellular] + serine [extracellular] + tyrosine [cytosol] → Na+ [cytosol] + serine [cytosol] + tyrosine [extracellular]. HMR_5638, encoded by SLC7A6 or SLC7A5.
- Na+ [extracellular] + serine [cytosol] + tryptophan [extracellular] → Na+ [cytosol] + serine [extracellular] + tryptophan [cytosol]. HMR_5665, encoded by SLC7A6 or SLC7A5.
- Na+ [extracellular] + proline [cytosol] + serine [extracellular] → Na+ [cytosol] + proline [extracellular] + serine [cytosol]. HMR_5641, encoded by SLC7A6 or SLC7A5.
- Na+ [extracellular] + proline [extracellular] + serine [cytosol] → Na+ [cytosol] + proline [cytosol] + serine [extracellular]. HMR_5740, encoded by SLC7A6.
- proline [cytosol] + tryptophan [extracellular] → proline [extracellular] + tryptophan [cytosol]. HMR_5527, encoded by SLC7A5 or ABCA1.
- methionine [cytosol] + Na+ [extracellular] + proline [extracellular] → methionine [extracellular] + Na+ [cytosol] + proline [cytosol]. HMR_5741, encoded by SLC7A6.
- arginine [cytosol] + methionine [extracellular] + Na+ [extracellular] → arginine [extracellular] + methionine [cytosol] + Na+ [cytosol]. HMR_5848, encoded by SLC7A6.
- methionine [cytosol] + Na+ [extracellular] + valine [extracellular] → methionine [extracellular] + Na+ [cytosol] + valine [cytosol]. HMR_5771, encoded by SLC7A6.
- methionine [extracellular] + Na+ [extracellular] + ornithine [cytosol] → methionine [cytosol] + Na+ [cytosol] + ornithine [extracellular]. HMR_5849, encoded by SLC7A6.
- methionine [cytosol] + Na+ [extracellular] + threonine [extracellular] → methionine [extracellular] + Na+ [cytosol] + threonine [cytosol]. HMR_5786, encoded by SLC7A6.
- citrulline [cytosol] + methionine [extracellular] + Na+ [extracellular] → citrulline [extracellular] + methionine [cytosol] + Na+ [cytosol]. HMR_5851, encoded by SLC7A6.
- glycine [extracellular] + methionine [cytosol] → glycine [cytosol] + methionine [extracellular]. (reversible), encoded by SLC7A5.
- chloride [extracellular] + methionine [extracellular] + 2 Na+ [extracellular] → chloride [cytosol] + methionine [cytosol] + 2 Na+ [cytosol]. HMR_9597, encoded by SLC6A9 or SLC6A14.
- arginine [cytosol] + H+ [extracellular] + methionine [extracellular] → arginine [extracellular] + H+ [cytosol] + methionine [cytosol]. Transport of Methionine by Y+Lat1 Or Y+Lat2 with Symporter of H, encoded by SLC7A6 and SLC3A2.
- methionine [extracellular] + serine [cytosol] → methionine [cytosol] + serine [extracellular]. (reversible), encoded by SLC7A5.
- Na+ [extracellular] + serine [extracellular] + valine [cytosol] → Na+ [cytosol] + serine [cytosol] + valine [extracellular]. HMR_5643, encoded by SLC7A6 or SLC7A5.
- Na+ [extracellular] + serine [cytosol] + tyrosine [extracellular] → Na+ [cytosol] + serine [extracellular] + tyrosine [cytosol]. HMR_5695, encoded by SLC7A6.
- Na+ [extracellular] + serine [extracellular] + threonine [cytosol] → Na+ [cytosol] + serine [cytosol] + threonine [extracellular]. HMR_5644, encoded by SLC7A6 or SLC1A5 or SLC1A4.
- Na+ [extracellular] + serine [cytosol] + valine [extracellular] → Na+ [cytosol] + serine [extracellular] + valine [cytosol]. HMR_5770, encoded by SLC7A6.
- citrulline [cytosol] + Na+ [extracellular] + serine [extracellular] → citrulline [extracellular] + Na+ [cytosol] + serine [cytosol]. HMR_5846, encoded by SLC7A6.
- Na+ [extracellular] + serine [cytosol] + threonine [extracellular] → Na+ [cytosol] + serine [extracellular] + threonine [cytosol]. HMR_5785, encoded by SLC7A6 or SLC1A5 or SLC1A4.
- H+ [extracellular] + serine [extracellular] → H+ [cytosol] + serine [cytosol]. HMR_6374, encoded by SLC36A1 or SLC36A4.
- phenylalanine [extracellular] + serine [cytosol] → phenylalanine [cytosol] + serine [extracellular]. (reversible), encoded by SLC7A5.
- Na+ [extracellular] + phenylalanine [cytosol] + tyrosine [extracellular] → Na+ [cytosol] + phenylalanine [extracellular] + tyrosine [cytosol]. HMR_5698, encoded by SLC7A6.
- citrulline [cytosol] + Na+ [extracellular] + phenylalanine [extracellular] → citrulline [extracellular] + Na+ [cytosol] + phenylalanine [cytosol]. HMR_5861, encoded by SLC7A6.
- Na+ [extracellular] + phenylalanine [cytosol] + proline [extracellular] → Na+ [cytosol] + phenylalanine [extracellular] + proline [cytosol]. HMR_5743, encoded by SLC7A6.
- arginine [cytosol] + H+ [extracellular] + phenylalanine [extracellular] → arginine [extracellular] + H+ [cytosol] + phenylalanine [cytosol]. Transport of Phenylalanine by Y+Lat1 Or Y+Lat2 with Symport of H, encoded by SLC7A6 and SLC3A2.
- Na+ [extracellular] + phenylalanine [cytosol] + valine [extracellular] → Na+ [cytosol] + phenylalanine [extracellular] + valine [cytosol]. HMR_5773, encoded by SLC7A6.
- phenylalanine [extracellular] → phenylalanine [cytosol]. (reversible), encoded by SLC7A2 or SLC7A5 or SLC36A1 or SLC7A1 or SLC43A1 or SLC43A2.
- Na+ [extracellular] + phenylalanine [cytosol] + threonine [extracellular] → Na+ [cytosol] + phenylalanine [extracellular] + threonine [cytosol]. HMR_5788, encoded by SLC7A6.
- phenylalanine [extracellular] + tryptophan [cytosol] → phenylalanine [cytosol] + tryptophan [extracellular]. (reversible), encoded by SLC7A5.
- glycine [extracellular] + phenylalanine [cytosol] → glycine [cytosol] + phenylalanine [extracellular]. (reversible), encoded by SLC7A5.
- phenylalanine [extracellular] + tyrosine [cytosol] → phenylalanine [cytosol] + tyrosine [extracellular]. (reversible), encoded by SLC7A5 or ABCA1.
- alanine [extracellular] + phenylalanine [cytosol] → alanine [cytosol] + phenylalanine [extracellular]. (reversible), encoded by SLC7A5.
- phenylalanine [extracellular] + proline [cytosol] → phenylalanine [cytosol] + proline [extracellular]. (reversible), encoded by SLC7A5 or ABCA1.
- glutamine [extracellular] + phenylalanine [cytosol] → glutamine [cytosol] + phenylalanine [extracellular]. (reversible), encoded by SLC7A5.
- phenylalanine [extracellular] + valine [cytosol] → phenylalanine [cytosol] + valine [extracellular]. (reversible), encoded by SLC7A5 or ABCA1.
- methionine [extracellular] + phenylalanine [cytosol] → methionine [cytosol] + phenylalanine [extracellular]. (reversible), encoded by SLC7A5.
- phenylalanine [extracellular] + threonine [cytosol] → phenylalanine [cytosol] + threonine [extracellular]. (reversible), encoded by SLC7A5 or ABCA1.
- cysteine [extracellular] + phenylalanine [cytosol] → cysteine [cytosol] + phenylalanine [extracellular]. (reversible), encoded by SLC7A5 or ABCA1.
- threonine [extracellular] → threonine [cytosol]. HMR_5091, encoded by SLC7A2 or SLC7A5 or SLC36A1 or SLC7A1 or SLC43A1 or SLC43A2.
- threonine [cytosol] + tryptophan [extracellular] → threonine [extracellular] + tryptophan [cytosol]. HMR_5530, encoded by SLC7A5 or ABCA1.
- Na+ [extracellular] + threonine [extracellular] → Na+ [cytosol] + threonine [cytosol]. HMR_5326, encoded by SLC38A1 or SLC38A2 or SLC6A14.
- threonine [cytosol] + tyrosine [extracellular] → threonine [extracellular] + tyrosine [cytosol]. HMR_5547, encoded by SLC7A5.
- proline [cytosol] + threonine [extracellular] → proline [extracellular] + threonine [cytosol]. HMR_5565, encoded by SLC7A5.
- Na+ [extracellular] + proline [extracellular] + tryptophan [cytosol] → Na+ [cytosol] + proline [cytosol] + tryptophan [extracellular]. HMR_5742, encoded by SLC7A6.
- proline [cytosol] + tyrosine [extracellular] → proline [extracellular] + tyrosine [cytosol]. HMR_5544, encoded by SLC7A5.
- Na+ [extracellular] + proline [extracellular] + tyrosine [cytosol] → Na+ [cytosol] + proline [cytosol] + tyrosine [extracellular]. HMR_5744, encoded by SLC7A6.
- proline [cytosol] + valine [extracellular] → proline [extracellular] + valine [cytosol]. HMR_5564, encoded by SLC7A5.
- Na+ [extracellular] + proline [extracellular] + valine [cytosol] → Na+ [cytosol] + proline [cytosol] + valine [extracellular]. HMR_5748, encoded by SLC7A6.
- Na+ [extracellular] + proline [cytosol] + tryptophan [extracellular] → Na+ [cytosol] + proline [extracellular] + tryptophan [cytosol]. HMR_5671, encoded by SLC7A6 or SLC7A5.
- Na+ [extracellular] + proline [extracellular] + threonine [cytosol] → Na+ [cytosol] + proline [cytosol] + threonine [extracellular]. HMR_5749, encoded by SLC7A6.
- Na+ [extracellular] + proline [cytosol] + tyrosine [extracellular] → Na+ [cytosol] + proline [extracellular] + tyrosine [cytosol]. HMR_5701, encoded by SLC7A6.
- lysine [cytosol] + Na+ [extracellular] + proline [extracellular] → lysine [extracellular] + Na+ [cytosol] + proline [cytosol]. HMR_5877, encoded by SLC7A6.
- Na+ [extracellular] + proline [cytosol] + valine [extracellular] → Na+ [cytosol] + proline [extracellular] + valine [cytosol]. HMR_5777, encoded by SLC7A6.
- arginine [cytosol] + Na+ [extracellular] + proline [extracellular] → arginine [extracellular] + Na+ [cytosol] + proline [cytosol]. HMR_5878, encoded by SLC7A6.
- Na+ [extracellular] + proline [cytosol] + threonine [extracellular] → Na+ [cytosol] + proline [extracellular] + threonine [cytosol]. HMR_5792, encoded by SLC7A6.
- Na+ [extracellular] + ornithine [cytosol] + proline [extracellular] → Na+ [cytosol] + ornithine [extracellular] + proline [cytosol]. HMR_5879, encoded by SLC7A6.
- aspartate [extracellular] + Na+ [extracellular] + proline [cytosol] → aspartate [cytosol] + Na+ [cytosol] + proline [extracellular]. Aspartate Intake by System Asct-1 Transporter, encoded by SLC1A4.
- 3-sulfinoalanine [mitochondria] + aspartate [cytosol] → 3-sulfinoalanine [cytosol] + aspartate [mitochondria]. (reversible), encoded by SLC25A13 or SLC25A12.
- 3-sulfinoalanine [cytosol] + aspartate [mitochondria] → 3-sulfinoalanine [mitochondria] + aspartate [cytosol]. HMR_3863, encoded by SLC25A13 or SLC25A12.
- 3-sulfinoalanine [mitochondria] + glutamate [cytosol] + H+ [inner mitochondria] → 3-sulfinoalanine [cytosol] + glutamate [mitochondria] + H+ [mitochondria]. HMR 3864, encoded by SLC25A13 or SLC25A12.
- aspartate [mitochondria] + glutamate [cytosol] + H+ [inner mitochondria] → aspartate [cytosol] + glutamate [mitochondria] + H+ [mitochondria]. HMR_3825, encoded by SLC25A13 or SLC25A12.
- histidine [cytosol] + Na+ [extracellular] + proline [extracellular] → histidine [extracellular] + Na+ [cytosol] + proline [cytosol]. HMR_5880, encoded by SLC7A6.
- glutamate [extracellular] + Na+ [extracellular] + proline [cytosol] → glutamate [cytosol] + Na+ [cytosol] + proline [extracellular]. Glutamate Intake by System Asct-1 Transporter, encoded by SLC1A4.
- cystine [extracellular] + glutamate [cytosol] → cystine [cytosol] + glutamate [extracellular]. HMR_4931, encoded by SLC7A11 and SLC3A2.
- glutamate [extracellular] + H+ [extracellular] + K+ [cytosol] + 3 Na+ [extracellular] → glutamate [cytosol] + H+ [cytosol] + K+ [extracellular] + 3 Na+ [cytosol]. HMR_4932, encoded by SLC1A3 or SLC1A1 or SLC1A7.
- ATP [cytosol] + glutamate [cytosol] + H2O [cytosol] → ADP [cytosol] + glutamate [extracellular] + Pi [cytosol]. HMR_5332, encoded by SLC17A7.
- glutamate [extracellular] + Na+ [extracellular] → glutamate [cytosol] + Na+ [cytosol]. HMR_5330, encoded by SLC1A3 or SLC1A1 or SLC1A7 or SLC25A20.
- glutamate [cytosol] + H+ [cytosol] → glutamate [mitochondria] + H+ [mitochondria]. HMR_5122, encoded by SLC25A22.
- ATP [cytosol] + glutamate [cytosol] + H2O [cytosol] → ADP [cytosol] + glutamate [extracellular] + H+ [cytosol] + Pi [cytosol]. L-Glutamate Secretion via Secretory Vesicle (ATP Driven) (EC 2.7.2.11), encoded by SLC17A7.
- citrulline [cytosol] + Na+ [extracellular] + proline [extracellular] → citrulline [extracellular] + Na+ [cytosol] + proline [cytosol]. HMR_5881, encoded by SLC7A6.
- glycine [extracellular] + proline [cytosol] → glycine [cytosol] + proline [extracellular]. (reversible), encoded by SLC7A5.
- H+ [extracellular] + proline [extracellular] → H+ [cytosol] + proline [cytosol]. HMR_6373, encoded by SLC36A1 or SLC36A4.
- alanine [extracellular] + proline [cytosol] → alanine [cytosol] + proline [extracellular]. (reversible), encoded by SLC7A5.
- proline [extracellular] + serine [cytosol] → proline [cytosol] + serine [extracellular]. (reversible), encoded by SLC7A5.
- glutamine [extracellular] + proline [cytosol] → glutamine [cytosol] + proline [extracellular]. (reversible), encoded by SLC7A5.
- proline [extracellular] + tryptophan [cytosol] → proline [cytosol] + tryptophan [extracellular]. (reversible), encoded by SLC7A5 or ABCA1.
- methionine [extracellular] + proline [cytosol] → methionine [cytosol] + proline [extracellular]. (reversible), encoded by SLC7A5.
- proline [extracellular] + tyrosine [cytosol] → proline [cytosol] + tyrosine [extracellular]. (reversible), encoded by SLC7A5.
- cysteine [extracellular] + proline [cytosol] → cysteine [cytosol] + proline [extracellular]. (reversible), encoded by SLC7A5.
- proline [extracellular] + valine [cytosol] → proline [cytosol] + valine [extracellular]. (reversible), encoded by SLC7A5.
- leucine [extracellular] + proline [cytosol] → leucine [cytosol] + proline [extracellular]. (reversible), encoded by SLC7A5.
- proline [extracellular] + threonine [cytosol] → proline [cytosol] + threonine [extracellular]. (reversible), encoded by SLC7A5.
- asparagine [extracellular] + proline [cytosol] → asparagine [cytosol] + proline [extracellular]. (reversible), encoded by SLC7A5.
- homoserine [extracellular] + proline [cytosol] → homoserine [cytosol] + proline [extracellular]. (reversible), encoded by SLC7A5.
- H+ [cytosol] + proline [cytosol] → H+ [lysosome] + proline [lysosome]. Transport of L-Proline   via Proton Symport, Reversible, Lysosomal (reversible) (EC 1.14.11.2), encoded by SLC36A1.
- proline [lysosome] → proline [cytosol]. HMR_5059, encoded by SLC36A1.
- H+ [lysosome] + proline [lysosome] → H+ [cytosol] + proline [cytosol]. Transport of L-Proline   via Proton Symport, Reversible, Lysosomal (EC 1.14.11.2), encoded by SLC36A1.
- Na+ [extracellular] + threonine [extracellular] + tryptophan [cytosol] → Na+ [cytosol] + threonine [cytosol] + tryptophan [extracellular]. HMR_5787, encoded by SLC7A6.
- threonine [cytosol] + valine [extracellular] → threonine [extracellular] + valine [cytosol]. HMR_5572, encoded by SLC7A5.
- Na+ [extracellular] + threonine [extracellular] + tyrosine [cytosol] → Na+ [cytosol] + threonine [cytosol] + tyrosine [extracellular]. HMR_5789, encoded by SLC7A6.
- Na+ [extracellular] + threonine [cytosol] + tryptophan [extracellular] → Na+ [cytosol] + threonine [extracellular] + tryptophan [cytosol]. HMR_5674, encoded by SLC7A6 or SLC7A5.
- Na+ [extracellular] + threonine [extracellular] + valine [cytosol] → Na+ [cytosol] + threonine [cytosol] + valine [extracellular]. HMR_5794, encoded by SLC7A6.
- Na+ [extracellular] + threonine [cytosol] + tyrosine [extracellular] → Na+ [cytosol] + threonine [extracellular] + tyrosine [cytosol]. HMR_5704, encoded by SLC7A6.
- lysine [cytosol] + Na+ [extracellular] + threonine [extracellular] → lysine [extracellular] + Na+ [cytosol] + threonine [cytosol]. HMR_5892, encoded by SLC7A6.
- Na+ [extracellular] + threonine [cytosol] + valine [extracellular] → Na+ [cytosol] + threonine [extracellular] + valine [cytosol]. HMR_5779, encoded by SLC7A6.
- arginine [cytosol] + Na+ [extracellular] + threonine [extracellular] → arginine [extracellular] + Na+ [cytosol] + threonine [cytosol]. HMR_5893, encoded by SLC7A6.
- glycine [extracellular] + threonine [cytosol] → glycine [cytosol] + threonine [extracellular]. (reversible), encoded by SLC7A5 or SLC3A2.
- Na+ [extracellular] + ornithine [cytosol] + threonine [extracellular] → Na+ [cytosol] + ornithine [extracellular] + threonine [cytosol]. HMR_5894, encoded by SLC7A6.
- alanine [extracellular] + threonine [cytosol] → alanine [cytosol] + threonine [extracellular]. (reversible), encoded by SLC7A5.
- histidine [cytosol] + Na+ [extracellular] + threonine [extracellular] → histidine [extracellular] + Na+ [cytosol] + threonine [cytosol]. HMR_5895, encoded by SLC7A6.
- glutamine [extracellular] + threonine [cytosol] → glutamine [cytosol] + threonine [extracellular]. (reversible), encoded by SLC7A5 or SLC3A2.
- citrulline [cytosol] + Na+ [extracellular] + threonine [extracellular] → citrulline [extracellular] + Na+ [cytosol] + threonine [cytosol]. HMR_5896, encoded by SLC7A6.
- serine [extracellular] + threonine [cytosol] → serine [cytosol] + threonine [extracellular]. (reversible), encoded by SLC7A5.
- threonine [extracellular] + tryptophan [cytosol] → threonine [cytosol] + tryptophan [extracellular]. (reversible), encoded by SLC7A5 or ABCA1.
- methionine [extracellular] + threonine [cytosol] → methionine [cytosol] + threonine [extracellular]. (reversible), encoded by SLC7A5.
- threonine [extracellular] + tyrosine [cytosol] → threonine [cytosol] + tyrosine [extracellular]. (reversible), encoded by SLC7A5.
- cysteine [extracellular] + threonine [cytosol] → cysteine [cytosol] + threonine [extracellular]. (reversible), encoded by SLC7A5.
- threonine [extracellular] + valine [cytosol] → threonine [cytosol] + valine [extracellular]. (reversible), encoded by SLC7A5.
- leucine [extracellular] + threonine [cytosol] → leucine [cytosol] + threonine [extracellular]. (reversible), encoded by SLC7A5.
- asparagine [extracellular] + threonine [cytosol] → asparagine [cytosol] + threonine [extracellular]. (reversible), encoded by SLC7A5.
- homoserine [extracellular] + threonine [cytosol] → homoserine [cytosol] + threonine [extracellular]. (reversible), encoded by SLC7A5.
- isoleucine [extracellular] + threonine [cytosol] → isoleucine [cytosol] + threonine [extracellular]. (reversible), encoded by SLC7A5.
- tryptophan [cytosol] + valine [extracellular] → tryptophan [extracellular] + valine [cytosol]. HMR_5529, encoded by SLC7A5 or ABCA1.
- Na+ [extracellular] + tryptophan [extracellular] + tyrosine [cytosol] → Na+ [cytosol] + tryptophan [cytosol] + tyrosine [extracellular]. HMR_5668, encoded by SLC7A6 or SLC7A5.
- tryptophan [cytosol] → tryptophan [extracellular]. HMR_5080, encoded by SLC7A2 or SLC7A5 or SLC36A1 or SLC7A1 or SLC43A1 or SLC43A2.
- Na+ [extracellular] + tryptophan [extracellular] + valine [cytosol] → Na+ [cytosol] + tryptophan [cytosol] + valine [extracellular]. HMR_5673, encoded by SLC7A6 or SLC7A5.
- tryptophan [cytosol] + tyrosine [extracellular] → tryptophan [extracellular] + tyrosine [cytosol]. HMR_5524, encoded by SLC7A5.
- arginine [cytosol] + Na+ [extracellular] + tryptophan [extracellular] → arginine [extracellular] + Na+ [cytosol] + tryptophan [cytosol]. HMR_5853, encoded by SLC7A6.
- Na+ [extracellular] + tryptophan [cytosol] + tyrosine [extracellular] → Na+ [cytosol] + tryptophan [extracellular] + tyrosine [cytosol]. HMR_5697, encoded by SLC7A6.
- Na+ [extracellular] + ornithine [cytosol] + tryptophan [extracellular] → Na+ [cytosol] + ornithine [extracellular] + tryptophan [cytosol]. HMR_5854, encoded by SLC7A6.
- Na+ [extracellular] + tryptophan [cytosol] + valine [extracellular] → Na+ [cytosol] + tryptophan [extracellular] + valine [cytosol]. HMR_5772, encoded by SLC7A6.
- citrulline [cytosol] + Na+ [extracellular] + tryptophan [extracellular] → citrulline [extracellular] + Na+ [cytosol] + tryptophan [cytosol]. HMR_5856, encoded by SLC7A6.
- tryptophan [cytosol] + 3-hydroxy-L-kynurenine [extracellular] → 3-hydroxy-L-kynurenine [cytosol] + tryptophan [extracellular]. Transport of 3-Hydroxy-L-Kynurenine, encoded by SLC7A5.
- 3-hydroxy-L-kynurenine [cytosol] + tryptophan [extracellular] → tryptophan [cytosol] + 3-hydroxy-L-kynurenine [extracellular]. Transport of 3-Hydroxy-L-Kynurenine (reversible), encoded by SLC7A5.
- glycine [extracellular] + tryptophan [cytosol] → glycine [cytosol] + tryptophan [extracellular]. (reversible), encoded by SLC7A5.
- tryptophan [extracellular] → tryptophan [cytosol]. (reversible), encoded by SLC7A2 or SLC7A5 or SLC36A1 or SLC7A1 or SLC43A1 or SLC43A2.
- alanine [extracellular] + tryptophan [cytosol] → alanine [cytosol] + tryptophan [extracellular]. (reversible), encoded by SLC7A5.
- tryptophan [extracellular] + tyrosine [cytosol] → tryptophan [cytosol] + tyrosine [extracellular]. (reversible), encoded by SLC7A5.
- serine [extracellular] + tryptophan [cytosol] → serine [cytosol] + tryptophan [extracellular]. (reversible), encoded by SLC7A5.
- tryptophan [extracellular] + valine [cytosol] → tryptophan [cytosol] + valine [extracellular]. (reversible), encoded by SLC7A5 or ABCA1.
- methionine [extracellular] + tryptophan [cytosol] → methionine [cytosol] + tryptophan [extracellular]. (reversible), encoded by SLC7A5.
- cysteine [extracellular] + tryptophan [cytosol] → cysteine [cytosol] + tryptophan [extracellular]. (reversible), encoded by SLC7A5.
- tyrosine [cytosol] + valine [extracellular] → tyrosine [extracellular] + valine [cytosol]. HMR_5546, encoded by SLC7A5.
- Na+ [extracellular] + tyrosine [extracellular] + valine [cytosol] → Na+ [cytosol] + tyrosine [cytosol] + valine [extracellular]. HMR_5703, encoded by SLC7A6.
- Na+ [extracellular] + tyrosine [cytosol] + valine [extracellular] → Na+ [cytosol] + tyrosine [extracellular] + valine [cytosol]. HMR_5774, encoded by SLC7A6.
- lysine [cytosol] + Na+ [extracellular] + tyrosine [extracellular] → lysine [extracellular] + Na+ [cytosol] + tyrosine [cytosol]. HMR_5862, encoded by SLC7A6.
- glycine [extracellular] + tyrosine [cytosol] → glycine [cytosol] + tyrosine [extracellular]. (reversible), encoded by SLC7A5.
- arginine [cytosol] + Na+ [extracellular] + tyrosine [extracellular] → arginine [extracellular] + Na+ [cytosol] + tyrosine [cytosol]. HMR_5863, encoded by SLC7A6.
- alanine [extracellular] + tyrosine [cytosol] → alanine [cytosol] + tyrosine [extracellular]. (reversible), encoded by SLC7A5.
- Na+ [extracellular] + ornithine [cytosol] + tyrosine [extracellular] → Na+ [cytosol] + ornithine [extracellular] + tyrosine [cytosol]. HMR_5864, encoded by SLC7A6.
- glutamine [extracellular] + tyrosine [cytosol] → glutamine [cytosol] + tyrosine [extracellular]. (reversible), encoded by SLC7A5.
- citrulline [cytosol] + Na+ [extracellular] + tyrosine [extracellular] → citrulline [extracellular] + Na+ [cytosol] + tyrosine [cytosol]. HMR_5866, encoded by SLC7A6.
- serine [extracellular] + tyrosine [cytosol] → serine [cytosol] + tyrosine [extracellular]. (reversible), encoded by SLC7A5.
- tyrosine [extracellular] → tyrosine [cytosol]. (reversible), encoded by SLC7A2 or SLC7A5 or SLC36A1 or SLC7A1 or SLC43A1 or SLC43A2.
- methionine [extracellular] + tyrosine [cytosol] → methionine [cytosol] + tyrosine [extracellular]. (reversible), encoded by SLC7A5.
- tyrosine [extracellular] + valine [cytosol] → tyrosine [cytosol] + valine [extracellular]. (reversible), encoded by SLC7A5.
- cysteine [extracellular] + tyrosine [cytosol] → cysteine [cytosol] + tyrosine [extracellular]. (reversible), encoded by SLC7A5.
- leucine [extracellular] + tyrosine [cytosol] → leucine [cytosol] + tyrosine [extracellular]. (reversible), encoded by SLC7A5.
- lysine [cytosol] + Na+ [extracellular] + valine [extracellular] → lysine [extracellular] + Na+ [cytosol] + valine [cytosol]. HMR_5887, encoded by SLC7A6.
- valine [cytosol] → valine [extracellular]. HMR_5089, encoded by SLC7A2 or SLC7A5 or SLC36A1 or SLC7A1 or SLC43A1 or SLC43A2.
- arginine [cytosol] + Na+ [extracellular] + valine [extracellular] → arginine [extracellular] + Na+ [cytosol] + valine [cytosol]. HMR_5888, encoded by SLC7A6.
- glycine [extracellular] + valine [cytosol] → glycine [cytosol] + valine [extracellular]. (reversible), encoded by SLC7A5.
- Na+ [extracellular] + ornithine [cytosol] + valine [extracellular] → Na+ [cytosol] + ornithine [extracellular] + valine [cytosol]. HMR_5889, encoded by SLC7A6.
- alanine [extracellular] + valine [cytosol] → alanine [cytosol] + valine [extracellular]. (reversible), encoded by SLC7A5.
- histidine [cytosol] + Na+ [extracellular] + valine [extracellular] → histidine [extracellular] + Na+ [cytosol] + valine [cytosol]. HMR_5890, encoded by SLC7A6.
- glutamine [extracellular] + valine [cytosol] → glutamine [cytosol] + valine [extracellular]. (reversible), encoded by SLC7A5.
- citrulline [cytosol] + Na+ [extracellular] + valine [extracellular] → citrulline [extracellular] + Na+ [cytosol] + valine [cytosol]. HMR_5891, encoded by SLC7A6.
- serine [extracellular] + valine [cytosol] → serine [cytosol] + valine [extracellular]. (reversible), encoded by SLC7A5.
- chloride [extracellular] + 2 Na+ [extracellular] + valine [extracellular] → chloride [cytosol] + 2 Na+ [cytosol] + valine [cytosol]. HMR_9598, encoded by SLC6A9 or SLC6A14.
- methionine [extracellular] + valine [cytosol] → methionine [cytosol] + valine [extracellular]. (reversible), encoded by SLC7A5.
- valine [extracellular] → valine [cytosol]. (reversible), encoded by SLC7A2 or SLC7A5 or SLC36A1 or SLC7A1 or SLC43A1 or SLC43A2.
- cysteine [extracellular] + valine [cytosol] → cysteine [cytosol] + valine [extracellular]. (reversible), encoded by SLC7A5.
- leucine [extracellular] + valine [cytosol] → leucine [cytosol] + valine [extracellular]. (reversible), encoded by SLC7A5.
- asparagine [extracellular] + valine [cytosol] → asparagine [cytosol] + valine [extracellular]. (reversible), encoded by SLC7A5.
- homoserine [extracellular] + valine [cytosol] → homoserine [cytosol] + valine [extracellular]. (reversible), encoded by SLC7A5.
- isoleucine [extracellular] + valine [cytosol] → isoleucine [cytosol] + valine [extracellular]. (reversible), encoded by SLC7A5.
- Na+ [extracellular] + serine [extracellular] → Na+ [cytosol] + serine [cytosol]. HMR_6375, encoded by SLC38A1 or SLC38A2 or SLC6A14.
- H+ [cytosol] + Na+ [extracellular] + serine [extracellular] → H+ [extracellular] + Na+ [cytosol] + serine [cytosol]. HMR_6381, encoded by SLC38A1 or SLC38A2 or SLC6A14.
- chloride [extracellular] + 2 Na+ [extracellular] + serine [extracellular] → chloride [cytosol] + 2 Na+ [cytosol] + serine [cytosol]. HMR_9600, encoded by SLC6A9 or SLC6A14.

Subsystem: Transport reactions